Model Exported from COBRA Toolbox (hongzhonglu/yeast_GEM_multi_omics_analysis): One carbon pool by folate
Organism: Saccharomyces cerevisiae S288C
10 reactions and 5 genes.

1. 5,10-methylenetetrahydrofolate reductase (NADPH) (r_0080)
   5,10-methylenetetrahydrofolate + H+ + NADPH => 5-methyltetrahydrofolate + NADP(+)  (cytoplasm)
   Genes: MET13 or MET12
   Note: model.S(601,63) curated (PR #222)

2. methylenetetrahydrofolate dehydrogenase (NADP) (r_0732)
   5,10-methylenetetrahydrofolate + NADP(+) <=> 5,10-methenyl-THF + NADPH  (cytoplasm)
   Genes: ADE3

3. methenyltetrahydrofolate cyclohydrolase (r_0725)
   5,10-methenyl-THF + H2O <=> 10-formyl-THF + H+  (cytoplasm)
   Genes: ADE3

4. formate-tetrahydrofolate ligase (r_0446)
   ATP + formate + THF <=> 10-formyl-THF + ADP + phosphate  (cytoplasm)
   Genes: ADE3

5. 5-formethyltetrahydrofolate cyclo-ligase (r_0084)
   5-formyltetrahydrofolic acid + ATP => 5,10-methenyl-THF + ADP + phosphate  (cytoplasm)
   Genes: FAU1

6. formate-tetrahydrofolate ligase (r_0447)
   ATP + formate + THF <=> 10-formyl-THF + ADP + phosphate  (cytoplasm)
   Genes: MIS1

7. methenyltetrahydrifikate cyclohydrolase (r_0724)
   5,10-methenyl-THF + H2O <=> 10-formyl-THF + H+  (cytoplasm)
   Genes: MIS1

8. methylenetetrahydrofolate dehydrogenase (NADP) (r_0733)
   5,10-methylenetetrahydrofolate + NADP(+) <=> 5,10-methenyl-THF + NADPH  (cytoplasm)
   Genes: MIS1

9. 5-formethyltetrahydrofolate cyclo-ligase (r_1623)
   5-formyltetrahydrofolic acid + ATP => 5,10-methenyl-THF + ADP + phosphate  (cytoplasm)
   Genes: FAU1

10. 5-formyltetrahydrofolate:10-formyltetrahydrofolate isomerase (r_1624)
   5-formyltetrahydrofolic acid + ATP + H2O => 10-formyl-THF + ADP + H+ + phosphate  (cytoplasm)
   Genes: FAU1